One subsystem of SRR9274607.asm1 (Gibbons-Lab/2021_microbiome_course_data), a genome-scale metabolic model of an organism or community that the file does not name: 6 reactions and 8 genes.
The model file names no subsystems; reactions are grouped by the subsystem or pathway that their identifiers have in BiGG, VMH, KEGG or MetaCyc, so a group may be only a fragment of its pathway.

- Decanoyl CoA + Nicotinamide adenine dinucleotide <-> Trans-Dec-2-enoyl-CoA + H+ + Nicotinamide adenine dinucleotide - reduced in the cytosol. Acyl CoA dehydrogenase  decanoyl CoA (EC 1.3.99.3), encoded by k141_30_23. MetaNetX MNXR95312.
- Dodecanoyl CoA n C120CoA + Nicotinamide adenine dinucleotide <-> H+ + Nicotinamide adenine dinucleotide - reduced + Trans Dodec 2 enoyl CoA in the cytosol. Acyl CoA dehydrogenase  dodecanoyl CoA, encoded by k141_30_23. MetaNetX MNXR95314.
- (S)-3-Hydroxydodecanoyl-CoA <-> H2O + Trans Dodec 2 enoyl CoA in the cytosol. 3 hydroxyacyl CoA dehydratase  3 hydroxydodecanoyl CoA (EC 4.2.1.17, 4.2.1.74), encoded by k141_614_117. Rhea 31075, 31076; KEGG R04170; MetaNetX MNXR97890.
- Nicotinamide adenine dinucleotide + Palmitoyl-CoA (n-C16:0CoA) <-> H+ + Trans-Hexadec-2-enoyl-CoA + Nicotinamide adenine dinucleotide - reduced in the cytosol. Acyl-CoA dehydrogenase (hexadecanoyl-CoA), encoded by k141_30_23. Rhea 46072, 46073; MetaNetX MNXR95316.
- S 3 Hydroxybutyryl CoA <-> Crotonoyl-CoA + H2O in the cytosol. 3 hydroxyacyl CoA dehydratase  3 hydroxybutanoyl CoA (EC 4.2.1.150, 4.2.1.17, 4.2.1.55), encoded by k141_614_117. Rhea 26558, 26559; KEGG R03026; MetaNetX MNXR97883.
- Acetyl-CoA + 17 H+ + 6 Malonyl CoA + 12 Nicotinamide adenine dinucleotide phosphate - reduced -> 6 CO2 + 7 Coenzyme A + 5 H2O + 12 Nicotinamide adenine dinucleotide phosphate + Tetradecanoate (n-C14:0) in the cytosol. B-ketoacyl synthetase (n-C14:0) (EC 2.3.1.41), encoded by (k141_1342_2 and k141_2133_19 and k141_845_127 and k141_864_66) or (k141_1089_41 and k141_1910_34 and k141_2133_19 and k141_845_127 and k141_864_66). MetaNetX MNXR100917.

Subsystem: Lipids